Valine, leucine, and isoleucine metabolism in Actinobacillus pleuropneumoniae serovar 5b str. L20
Subsystem of Actinobacillus pleuropneumoniae L20 (Tharos-ux/miscoto_tp), a genome-scale metabolic model of Actinobacillus pleuropneumoniae serovar 5b str. L20. It holds 25 reactions and 18 genes.

- (R)-2,3-Dihydroxy-3-methylbutanoate => H2O + 3-methyl-2-oxobutanoate in the cytosol. dihydroxy-acid dehydratase (2,3-dihydroxy-3-methylbutanoate) (EC 4.2.1.9), encoded by 416269.5.peg.97.
- H+ + CoA + 3-Carboxy-3-hydroxy-4-methylpentanoate <=> H2O + 3-methyl-2-oxobutanoate + Acetyl-CoA in the cytosol. 3-methyl-2-oxobutanoate synthase (EC 2.3.3.13, 4.1.3.12), encoded by 416269.5.peg.380.
- 3-methyl-2-oxobutanoate + NAD+ + CoA => NADH + CO2 + isobutyryl-CoA(4-) in the cytosol. 2-oxoisovalerate dehydrogenase (acylating; 3-methyl-2-oxobutanoate) (EC 1.2.1.25), no gene assigned.
- 2-Oxoglutarate + L-valine <=> L-glutamate(1-) + 3-methyl-2-oxobutanoate in the cytosol. valine transaminase (EC 2.6.1.42), encoded by 416269.5.peg.72.
- 2-Oxoglutarate + L-isoleucine <=> L-glutamate(1-) + 3-methyl-2-oxopentanoate in the cytosol. isoleucine transaminase (EC 2.6.1.42), encoded by 416269.5.peg.72.
- NAD+ + CoA + 3-methyl-2-oxopentanoate => NADH + 2-methylbutanoyl-CoA(4-) + CO2 in the cytosol. 2-oxoisovalerate dehydrogenase (acylating; 3-methyl-2-oxopentanoate) (EC 1.2.1.25), no gene assigned.
- 2-Oxoglutarate + L-leucine <=> L-glutamate(1-) + 4-methyl-2-oxopentanoate in the cytosol. leucine transaminase (EC 2.6.1.6), encoded by 416269.5.peg.72.
- NAD+ + CoA + 4-methyl-2-oxopentanoate <=> NADH + CO2 + Isovaleryl-CoA in the cytosol. 2-oxoisovalerate dehydrogenase (acylating; 4-methyl-2-oxopentaoate) (EC 1.2.1.25), encoded by unknown gene.
- NAD+ + 3-hydroxy-2-methylpropanoate => H+ + NADH + 2-methyl-3-oxopropanoate in the cytosol. 3 hydroxyisobutyrate dehydrogenase (EC 1.1.1.31), encoded by g.1403.peg.2067.
- NAD+ + 3-Carboxy-2-hydroxy-4-methylpentanoate <=> H+ + NADH + 3-Carboxy-4-methyl-2-oxopentanoate in the cytosol. 3-isopropylmalate dehydrogenase (EC 1.1.1.85), encoded by 416269.5.peg.417.
- H+ + 3-Carboxy-4-methyl-2-oxopentanoate => CO2 + 4-methyl-2-oxopentanoate in the cytosol. 2-Oxo-4-methyl-3-carboxypentanoate decarboxylation (EC 1.1.1.85), encoded by g.1403.peg.1617.
- 3-Carboxy-2-hydroxy-4-methylpentanoate <=> H2O + 2-Isopropylmaleate in the cytosol. 3-isopropylmalate dehydratase (EC 4.2.1.33), encoded by 416269.5.peg.137 and 416269.5.peg.138.
- H2O + 2-Isopropylmaleate <=> 3-Carboxy-3-hydroxy-4-methylpentanoate in the cytosol. 2-isopropylmalate hydratase (EC 4.2.1.33), encoded by g.1403.peg.262 or g.1403.peg.555 or (g.1403.peg.555 and g.1403.peg.262).
- NADP+ + (R)-2,3-Dihydroxy-3-methylbutanoate <=> H+ + NADPH + (S)-2-Acetolactate in the cytosol. ketol-acid reductoisomerase (2,3-dihydroxy-3-methylbutanoate) (EC 1.1.1.86), encoded by 416269.5.peg.1763.
- Thiamine diphosphate + (S)-2-Acetolactate <=> pyruvate + Hydroxy ethyl Thiamin diphosphate in the cytosol. 2-Acetolactate pyruvate-lyase (carboxylating) (EC 2.2.1.6), encoded by (416269.5.peg.696 and 416269.5.peg.697) or (416269.5.peg.98 and 416269.5.peg.99).
- 2-Oxobutanoate + Hydroxy ethyl Thiamin diphosphate <=> (S)-2-Aceto-2-hydroxybutanoate + Thiamine diphosphate in the cytosol. (S)-2-Aceto-2-hydroxybutanoate pyruvate-lyase (carboxylating) (EC 2.2.1.6), encoded by (416269.5.peg.696 and 416269.5.peg.697) or (416269.5.peg.98 and 416269.5.peg.99).
- (S)-2-Aceto-2-hydroxybutanoate <=> (R)-3-Hydroxy-3-methyl-2-oxopentanoate in the cytosol. (S)-2-Aceto-2-hydroxybutanoate isomerase (EC 1.1.1.86, 5.4.99.3), encoded by g.1403.peg.1103 or g.1403.peg.1103.
- (R)-2,3-Dihydroxy-3-methylpentanoate + NADP+ <=> H+ + (R)-3-Hydroxy-3-methyl-2-oxopentanoate + NADPH in the cytosol. (R)-2,3-Dihydroxy-3-methylpentanoate:NADP+ oxidoreductase (EC 1.1.1.86), encoded by g.1403.peg.1103 or g.1403.peg.1103.
- H+ + NADPH + (S)-2-Aceto-2-hydroxybutanoate <=> (R)-2,3-Dihydroxy-3-methylpentanoate + NADP+ in the cytosol. ketol-acid reductoisomerase (2-Acetolactate) (EC 1.1.1.86), encoded by 416269.5.peg.1763.
- (R)-2,3-Dihydroxy-3-methylpentanoate => H2O + 3-methyl-2-oxopentanoate in the cytosol. Dihydroxy-acid dehydratase (2,3-dihydroxy-3-methylpentanoate) (EC 4.2.1.9), encoded by 416269.5.peg.97.
- H+ + Thiamine diphosphate + pyruvate => CO2 + Hydroxy ethyl Thiamin diphosphate in the cytosol. pyruvatethiamin diphosphate acetaldehydetransferase (EC 2.2.1.6), encoded by (416269.5.peg.696 and 416269.5.peg.697) or (416269.5.peg.98 and 416269.5.peg.99).
- Thiamine diphosphate + S-Acetyldihydrolipoamide => lipoamide + Hydroxy ethyl Thiamin diphosphate in the cytosol. Lipoamide synthase (EC 1.2.4.1), encoded by g.1403.peg.1651.
- (S)-2-Acetolactate <=> 2-Oxo-3-hydroxyisovalerate in the cytosol. (S)-2-Acetolactate isomerase (EC 5.4.99.3, 1.1.1.86), encoded by g.1403.peg.1103.
- NADP+ + (R)-2,3-Dihydroxy-3-methylbutanoate <=> H+ + NADPH + 2-Oxo-3-hydroxyisovalerate in the cytosol. ketol-acid reductoisomerase (2,3-dihydroxy-3-methylbutanoate) (EC 1.1.1.86), encoded by 416269.5.peg.1763.
- CoA + 2-methylacetoacetyl-CoA(4-) => Acetyl-CoA + Propanoyl-CoA in the cytosol. 2-Methylacetyl-CoA thiolase (EC 2.3.1.16), encoded by g.1403.peg.2051.